Organism: Saccharomyces cerevisiae S288C
Source: YMDB

Proteins:
Probable 1-acyl-sn-glycerol-3-phosphate acyltransferase (SLC1, YDL052C, P33333); Glycerol-3-phosphate O-acyltransferase 1 (GPT1, YBL011W, P32784); Glycerol-3-phosphate O-acyltransferase 2 (GPT2, YKR067W, P36148); Lysophospholipid acyltransferase (ALE1, YOR175C, Q08548); CDP-diacylglycerol--glycerol-3-phosphate 3-phosphatidyltransferase (PGS1, YCL004W, P25578); Phosphatidate cytidylyltransferase (CDS1, YBR029C, P38221); Cardiolipin synthase (CRD1, YDL142C, Q07560); Lipase 5 (TGL5, YOR081C, Q12043); Lipase 4 (TGL4, YKR089C, P36165); Phosphatidylglycerophosphatase GEP4, mitochondrial (GEP4, YHR100C, P38812); Taz1p (N1NWI7); Cld1p (N1P9W4); Mitochondrial distribution and morphology protein 35 (MDM35, YKL053C-A, O60200); Mitochondrial distribution and morphology protein 10 (MDM10, YAL010C, P18409); Maintenance of mitochondrial morphology protein 1 (MMM1, YLL006W, P41800); Mitochondrial distribution and morphology protein 34 (MDM34, YGL219C, P53083); Phosphatidate cytidylyltransferase, mitochondrial (TAM41, YGR046W, P53230); Protein UPS1, mitochondrial (UPS1, YLR193C, Q05776); Lysophosphatidic acid:oleoyl-CoA acyltransferase 1 (LOA1, YPR139C, Q06508); Mitochondrial distribution and morphology protein 12 (MDM12, YOL009C, Q92328)

Metabolites:
Coenzyme A; Glycerol 3-phosphate; Pyrophosphate; LPA(16:0/0:0); Cytidine triphosphate; Palmityl-CoA; Dihydroxyacetone phosphate; Cytidine monophosphate; NADPH; NADP; hexadec-2-enoyl-CoA; palmitoyl-CoA; hydron; water; phosphate; PA(16:0/16:1(9Z)); CL(12:0/14:1(11Z)/14:1(9Z)/26:1(9Z)); 1-MLCL(0:0/16:0/16:0/16:0); 2-MLCL(16:0/16:0/16:0/0:0); CDP-DG(12:0/14:1(11Z)); CDP-DG(14:1(9Z)/26:1(9Z)); PA(12:0/14:1(11Z)); PGP(16:0/16:0); PG(16:0/16:0); Glycerone phosphate

Reactions of these enzymes among the pathway's metabolites:
1. PA(12:0/14:1(11Z)) + Hydrogen Ion + Cytidine triphosphate => Pyrophosphate + CDP-DG(12:0/14:1(11Z)); enzyme: Phosphatidate cytidylyltransferase (CDS1), Phosphatidate cytidylyltransferase, mitochondrial (TAM41)
2. CDP-DG(12:0/14:1(11Z)) + Glycerol 3-phosphate => PGP(16:0/16:0) + Hydrogen Ion + Cytidine monophosphate; enzyme: CDP-diacylglycerol--glycerol-3-phosphate 3-phosphatidyltransferase (PGS1)
3. PGP(16:0/16:0) + water => phosphate + PG(16:0/16:0); enzyme: Phosphatidylglycerophosphatase GEP4, mitochondrial (GEP4)
4. PG(16:0/16:0) + CDP-DG(14:1(9Z)/26:1(9Z)) => Cytidine monophosphate + Hydrogen Ion + CL(12:0/14:1(11Z)/14:1(9Z)/26:1(9Z)); enzyme: Cardiolipin synthase (CRD1)
5. CL(12:0/14:1(11Z)/14:1(9Z)/26:1(9Z)) => 1-MLCL(0:0/16:0/16:0/16:0); enzyme: Cld1p (N1P9W4)
6. 2-MLCL(16:0/16:0/16:0/0:0) => CL(12:0/14:1(11Z)/14:1(9Z)/26:1(9Z)); enzyme: Taz1p (N1NWI7)

Pathway: Cardiolipin Biosynthesis CL(12:0/14:1(11Z)/14:1(9Z)/26:1(9Z)) (PW006385)